One subsystem of 1362_or_mb1_mdr_rdr_dp_mb2_lib_bz_fix (JorgeAEP/JorgeEspejel_MasterThesis), a genome-scale metabolic model of an organism or community that the file does not name: 7 reactions and 6 genes.
The model file names no subsystems; reactions are grouped by the subsystem or pathway that their identifiers have in BiGG, VMH, KEGG or MetaCyc, so a group may be only a fragment of its pathway.

1. Acyl-CoA dehydrogenase (butanoyl-CoA), EC 1.3.1.44, 1.3.1.9, 1.3.99.2
   Crotonoyl-CoA + H+ + NADH -> Butanoyl-CoA + NAD+  (cytosol)
   Genes: EBJKAJ_03121

2. Acyl-CoA dehydrogenase (hexanoyl-CoA), EC 1.3.1.44
   H+ + Trans-Hex-2-enoyl-CoA + NADH <-> Hexanoyl-CoA (n-C6:0CoA) + NAD+  (cytosol)
   Genes: EBJKAJ_00483 or EBJKAJ_03121

3. Acyl-CoA dehydrogenase (octanoyl-CoA), EC 1.3.99.3
   NAD+ + Octanoyl-CoA (n-C8:0CoA) <-> H+ + NADH + Trans-Oct-2-enoyl-CoA  (cytosol)
   Genes: EBJKAJ_00483 or EBJKAJ_03121

4. Fatty acid  CoA ligase  tetradecanoate
   ATP + CoA + Tetradecanoate (n-C14:0) -> AMP + Diphosphate + Tetradecanoyl-CoA (n-C14:0CoA)  (cytosol)
   Genes: EBJKAJ_01133 or EBJKAJ_03203

5. Acyl-CoA dehydrogenase (tetradecanoyl-CoA), EC 1.3.99.3
   NAD+ + Tetradecanoyl-CoA (n-C14:0CoA) <-> H+ + NADH + Trans-Tetradec-2-enoyl-CoA  (cytosol)
   Genes: EBJKAJ_00483 or EBJKAJ_03121

6. HBCH
   (S)-3-Hydroxybutanoyl-CoA + 4 H+ -> Crotonyl-CoA + H2O  (cytosol)
   Genes: EBJKAJ_03882

7. R hydroxy acyl CoA thioesterase  C40
   (R)-3-Hydroxybutyryl-CoA + H2O -> (R)-3-Hydroxybutanoate + CoA + H+  (cytosol)
   Genes: EBJKAJ_00101

Genes: EBJKAJ_03121, EBJKAJ_00483, EBJKAJ_01133, EBJKAJ_03203, EBJKAJ_03882, EBJKAJ_00101

Subsystem: Fatty Acid Degradation